One subsystem of 1234 (emmaatlls/git_repository_emma), a genome-scale metabolic model of an organism or community that the file does not name: 3 reactions and 5 genes.
The model file names no subsystems; reactions are grouped by the subsystem or pathway that their identifiers have in BiGG, VMH, KEGG or MetaCyc, so a group may be only a fragment of its pathway.

- ATP + Bicarbonate + Pyruvate => ADP + H+ + Oxaloacetate + Phosphate in the cytosol. Pyruvate carboxylase (EC 6.4.1.1), encoded by ECPGAH_01995.
- Dihydrolipoamide + NAD+ => H+ + Lipoamide + NADH in the cytosol. Pyruvate dehydrogenase (dihydrolipoamide dehydrogenase) reversible (EC 1.8.1.4), encoded by ECPGAH_02137 or ECPGAH_02509 or ECPGAH_04195.
- 2-Oxoglutarate + H+ + Lipoamide <=> CO2 + S Succinyldihydrolipoamide in the cytosol. Oxoglutarate dehydrogenase (lipoamide) (EC 1.2.4.2), encoded by ECPGAH_02132.

Subsystem: TCA cycle